2702.153 (emmamglass/bacterialvaginosis_interactions): Peptidoglycan biosynthesis
Organism: Gardnerella vaginalis
8 reactions and 7 genes.
The model file names no subsystems; reactions are grouped by the subsystem or pathway that their identifiers have in BiGG, VMH, KEGG or MetaCyc, so a group may be only a fragment of its pathway.
Identifiers like avc:NCTC10951_01946 are KEGG genes, often of other species, which seem to stand in for this genome's matching genes.

1. Undecaprenyl-diphosphate phosphohydrolase, EC 3.6.1.27
   Bactoprenyl diphosphate + H2O => Phosphate + 2 H+ + Undecaprenylphosphate  (cytosol)
   Genes: avc:NCTC10951_01946 or ste:STER_0315

2. Udpmurac(Oyl-L-Ala-D-Gamma-Glu-L-Lys-D-Ala-D-Ala):Undecaprenyl-Phosphate Phospho-N-Acetylmuramoyl-Pentapeptide-Transferase, EC 2.7.8.13
   UDPMurAc(oyl-L-Ala-D-gamma-Glu-L-Lys-D-Ala-D-Ala) + Undecaprenylphosphate <=> MurAc(oyl-L-Ala-D-gamma-Glu-L-Lys-D-Ala-D-Ala)-diphospho- undecaprenol + UMP  (cytosol)
   Genes: gva:HMPREF0424_1104

3. Udp-N-Acetylmuramoyl-L-Alanyl-Gamma-D-Glutamyl-Meso-2,6-Diaminopimeloyl-D-Alanyl-D-Alanine:Undecaprenyl-Phosphate Phospho-N-Acetylmuramoyl-Pentapeptide-Transferase, EC 2.7.8.13
   UDP-N-acetylmuramoyl-L-alanyl-D-glutamyl-6-carboxy-L-lysyl-D-alanyl- D-alanine + Undecaprenylphosphate <=> UMP + Undecaprenyl-diphospho-N-acetylmuramoyl-L-alanyl-D-glutamyl-meso-2-6-diaminopimeloyl-D-alanyl-D-alanine  (cytosol)
   Genes: gva:HMPREF0424_1104

4. Udp-N-Acetyl-D-Glucosamine:Undecaprenyl-Diphospho-N-Acetylmuramoyl-L-Alanyl-Gamma-D-Glutamyl-Meso-2,6-Diaminopimeloyl-D-Alanyl-D-Alanine 4-Beta-N-Acetylglucosaminlytransferase, EC 2.4.1.227
   Undecaprenyl-diphospho-N-acetylmuramoyl-L-alanyl-D-glutamyl-meso-2-6-diaminopimeloyl-D-alanyl-D-alanine + UDP-N-acetylglucosamine <=> Undecaprenyl-diphospho-N-acetylmuramoyl--N-acetylglucosamine-L-ala-D-glu-meso-2-6-diaminopimeloyl-D-ala-D-ala + UDP  (cytosol)
   Genes: gva:HMPREF0424_1101 or lxy:O159_16300

5. Udp-N-Acetyl-D-Glucosamine:N-Acetyl-Alpha-D-Muramyl(Oyl-L-Ala-Gamma-D-Glu-L-Lys-D-Ala-D-Ala)-Diphosphoundecaprenol 4-Beta-N-Acetylglucosaminlytransferase, EC 2.4.1.227
   MurAc(oyl-L-Ala-D-gamma-Glu-L-Lys-D-Ala-D-Ala)-diphospho- undecaprenol + UDP-N-acetylglucosamine <=> Undecaprenyl-diphospho-N-acetylmuramoyl-(N-acetylglucosamine)-L-alanyl-gamma-D-glutamyl-L-lysyl-D-alanyl-D-alanine + UDP  (cytosol)
   Genes: gva:HMPREF0424_1101 or lxy:O159_16300

6. Udp-N-Acetylmuramoyl-L-Alanyl-D-Glutamyl-L-Lysine:Alanyl-D-Alanine Ligase (Adp-Forming), EC 6.3.2.10
   UDP-N-acetylmuramoyl-L-alanyl-D-glutamyl-L-lysine + ATP + Ala-Ala <=> UDP-N-acetylmuramoyl-L-alanyl-D-glutamyl-L-lysyl-D-alanyl-D-alanine + ADP + Phosphate + H+  (cytosol)
   Genes: gvh:HMPREF9231_1087 or slac:SKTS_14590

7. UDP-N-acetylmuramoyl-L-alanyl-D-glutamate:L-lysine ligase, EC 6.3.2.7
   ATP + L-Lysine + UDP-N-acetylmuramoyl-L-alanyl-D-glutamate => UDP-N-acetylmuramoyl-L-alanyl-gamma-D-glutamyl-L-lysine + ADP + Phosphate + H+  (cytosol)

8. UDP-N-acetylmuramoyl-L-alanyl-D-glutamyl-L-lysine:alanyl-D-alanine, EC 6.3.2.10
   ATP + Ala-Ala + UDP-N-acetylmuramoyl-L-alanyl-gamma-D-glutamyl-L-lysine => UDPMurAc(oyl-L-Ala-D-gamma-Glu-L-Lys-D-Ala-D-Ala) + ADP + Phosphate + H+  (cytosol)

Genes: avc:NCTC10951_01946, ste:STER_0315, gva:HMPREF0424_1101, lxy:O159_16300, gva:HMPREF0424_1104, gvh:HMPREF9231_1087, slac:SKTS_14590